Reactions with no subsystem in Olsenella uli DSM 7084
Subsystem of AGORA 1.03 Olsenella uli DSM 7084, a genome-scale metabolic model of Olsenella uli DSM 7084. It holds 6 reactions and 15 genes.

- ADP [cytosol] + 4 proton [extracellular space] + hydrogenphosphate [cytosol] => ATP [cytosol] + Water [cytosol] + 3 proton [cytosol]. ATP synthase (four protons for one ATP), encoded by 633147.4.peg.129 and 633147.4.peg.130 and 633147.4.peg.131 and 633147.4.peg.132 and 633147.4.peg.133 and 633147.4.peg.134 and 633147.4.peg.135 and 633147.4.peg.136.
- 2 proton [cytosol] + 0.5 O2 [cytosol] + Ubiquinol-8 [cytosol] => Water [cytosol] + 2 proton [extracellular space] + Ubiquinone-8 [cytosol]. cytochrome oxidase bd (ubiquinol-8: 2 protons), encoded by unknown gene and (g.2670.peg.1477 or g.2670.peg.204 or g.2670.peg.936) and unknown gene and (g.2670.peg.1126 or g.2670.peg.687 or g.2670.peg.775) and unknown genes.
- 4.5 proton [cytosol] + Nicotinamide adenine dinucleotide - reduced [cytosol] + Ubiquinone-8 [cytosol] => 3.5 proton [extracellular space] + Nicotinamide adenine dinucleotide [cytosol] + Ubiquinol-8 [cytosol]. NADH dehydrogenase (ubiquinone-8 & 3.5 protons) (EC 1.6.5.3), encoded by g.2670.peg.216.
- 3 proton [cytosol] + Menaquinone 8 [cytosol] + Nicotinamide adenine dinucleotide - reduced [cytosol] => 2 proton [extracellular space] + Menaquinol 8 [cytosol] + Nicotinamide adenine dinucleotide [cytosol]. NADH dehydrogenase (menaquinone-8 & 2 protons) (EC 1.6.5.3), encoded by g.2670.peg.216.
- 2-Demethylmenaquinone 8 [cytosol] + 3.8 proton [cytosol] + Nicotinamide adenine dinucleotide - reduced [cytosol] => 2-Demethylmenaquinol 8 [cytosol] + 2.8 proton [extracellular space] + Nicotinamide adenine dinucleotide [cytosol]. NADH dehydrogenase (demethylmenaquinone-8 & 2.8 protons) (EC 1.6.5.3), encoded by g.2670.peg.216.
- 0.0030965 10-Formyltetrahydrofolate + 0.0030965 2-Demethylmenaquinone 8 + 0.0030965 5-Methyltetrahydrofolate + 0.0030965 acyl carrier protein + 0.025011 Peptidoglycan polymer (n subunits) + 0.0030965 Adenosylcobalamin + 0.42793 L-alanine + 0.0030965 S-Adenosyl-L-methionine + 0.2467 L-argininium(1+) + 0.20083 L-asparagine + 0.20083 L-aspartate(1-) + 40.1102 ATP + 0.0030965 calcium(2+) + 0.0030965 Chloride + 0.010648 cardiolipin (tetraoctadecanoyl, n-C18:0) + 0.010648 cardiolipin (14-methyl-hexadecanoyl, anteiso-C17) + 0.010648 cardiolipin (15-methyl-hexadecanoyl, iso-C17) + 0.0030965 Coenzyme A + 0.0030965 Co2+ + 0.025011 core oligosaccharide lipid A + 0.084104 CTP + 0.0030965 Cu2+ + 0.076146 L-cysteine + 0.01131 dATP + 0.020727 dCTP + 0.020727 dGTP + DNA replication + 0.01131 dTTP + 0.0030965 Flavin adenine dinucleotide oxidized + 0.0030965 Fe2+ + 0.0030965 Fe3+ + 0.21909 L-glutamine + 0.21909 L-glutamate(1-) + 0.50987 Glycine + 0.0030965 Reduced glutathione + 0.13541 GTP + 35.5403 Water + 0.079264 L-histidine + 0.2418 L-isoleucine + 0.0030965 potassium + 0.37539 L-leucine + 0.28544 L-lysinium(1+) + 0.1278 L-methionine + 0.0030965 magnesium + 0.0030965 Mn2+ + 0.0030965 Menaquinone 8 + 0.0030965 Nicotinamide adenine dinucleotide + 0.0030965 Nicotinamide adenine dinucleotide phosphate + 0.010648 phosphatidylethanolamine (dioctadecanoyl, n-C18:0) + 0.010648 Phosphatidylethanolamine (14-methyl-hexadecanoyl, anteiso-C17) + 0.010648 Phosphatidylethanolamine (15-methyl-hexadecanoyl, iso-C17) + 0.010648 Phosphatidylglycerol (dioctadecanoyl, n-C18:0) + 0.010648 Phosphatidylglycerol (14-methyl-hexadecanoyl, anteiso-C17) + 0.010648 Phosphatidylglycerol (15-methyl-hexadecanoyl, iso-C17) + 0.15452 L-phenylalanine + 0.0030965 Protoheme + 0.18435 L-proline + Protein biosynthesis + 0.0030965 Putrescine + 0.0030965 Pyridoxal 5-phosphate + 0.0030965 Ubiquinone-8 + 0.0030965 Riboflavin + RNA transcription + 0.17946 L-serine + 0.0030965 Siroheme + 0.0030965 sulfate + 0.0030965 Spermidine + 0.0030965 5,6,7,8-Tetrahydrofolate + 0.0030965 Thiamine diphosphate + 0.21107 L-threonine + 0.047202 L-tryptophan + 0.12068 L-tyrosine + 0.025011 Undecaprenyl diphosphate + 0.090832 UTP + 0.35223 L-valine + 0.0030965 Zinc => 0.025011 Peptidoglycan polymer (n-1 subunits) + 40 ADP + 0.0030965 apoprotein + Produced biomass + 0.0030965 Cobinamide + 0.0030965 5,6-Dimethylbenzimidazole + 40 proton + 39.9969 hydrogenphosphate + 0.48459 Diphosphate in the cytosol. biomass470, no gene assigned.